filtered-Reactions.tbl (DriesClose/Validation-PaRMMoSaHN): D-galactose detoxification
Organism: an organism or community that the file does not name
3 reactions and 1 gene.

1. UDPglucose 4-epimerase (rxn00214_c0), EC 5.1.3.2
   UDP-glucose <=> UDP-galactose  (cytosol)
   Genes: NOEMGP_01170

2. UDP-N-acetyl-D-glucosamine 4-epimerase (rxn00295_c0), EC 5.1.3.2
   UDP-N-acetylglucosamine <=> UDP-N-acetyl-D-galactosamine  (cytosol)
   Genes: NOEMGP_01170

3. dTDPglucose 4-epimerase (rxn02138_c0), EC 5.1.3.2
   dTDPglucose <=> dTDP-galactose  (cytosol)
   Genes: NOEMGP_01170